One subsystem of SRR9220337.asm1 (Gibbons-Lab/2021_microbiome_course_data), a genome-scale metabolic model of an organism or community that the file does not name: 58 reactions and 55 genes.
The model file names no subsystems; reactions are grouped by the subsystem or pathway that their identifiers have in BiGG, VMH, KEGG or MetaCyc, so a group may be only a fragment of its pathway.

reaction | equation | compartment | EC | gene rule | PMID
Acetylornithine deacetylase | N2-Acetyl-L-ornithine + H2O → Acetate + Ornithine | cytosol | 3.5.1.14, 3.5.1.16 | k141_29_78 or k141_815_35 | -
Ornithine carbamoyltransferase | Carbamoyl phosphate + Ornithine ⇌ L-Citrulline + H+ + Phosphate | cytosol | 2.1.3.3 | k141_558_119 | -
Argininosuccinate synthase | L-Aspartate + ATP + L-Citrulline → AMP + N(omega)-(L-Arginino)succinate + H+ + Diphosphate | cytosol | 6.3.4.5 | k141_289_95 or k141_29_81 | -
Argininosuccinate lyase | N(omega)-(L-Arginino)succinate ⇌ L-Arginine + Fumarate | cytosol | 4.3.2.1 | k141_289_95 or k141_29_81 | -
Arginine decarboxylase | L-Arginine + H+ → Agmatine + CO2 | cytosol | 4.1.1.19 | k141_417_67 or k141_630_28 | -
Agmatinase | Agmatine + H2O → Putrescine + Urea | cytosol | 3.5.3.11 | k141_630_29 | -
Putrescine Transaminase | 2-Oxoglutarate + Putrescine → 4-Aminobutanal + L-Glutamate | cytosol | 2.6.1.29, 2.6.1.82 | k141_296_7 or k141_518_4 | -
Aminobutyraldehyde dehydrogenase | 4-Aminobutanal + H2O + NAD+ → 4-Aminobutanoate + 2 H+ + NADH | cytosol | 1.2.1.-, 1.2.1.19, 1.2.1.3 | k141_338_130 or k141_382_8 or k141_631_13 or k141_73_6 or k141_815_17 | -
4-aminobutyrate transaminase | 4-Aminobutanoate + 2-Oxoglutarate → L-Glutamate + Succinic semialdehyde | cytosol | 2.6.1.19 | k141_338_132 or k141_518_4 or k141_685_53 | -
N-acetylglutamate synthase | Acetyl-CoA + L-Glutamate → N-Acetyl-L-glutamate + CoA + H+ | cytosol | 2.3.1.1 | k141_551_54 or k141_631_17 | -
Acetylglutamate kinase | N-Acetyl-L-glutamate + ATP → N-Acetyl-L-glutamyl 5-phosphate + ADP | cytosol | 2.7.2.8 | k141_29_80 | -
N-acetyl-g-glutamyl-phosphate reductase | N-Acetyl-L-glutamate 5-semialdehyde + NADP+ + Phosphate ⇌ N-Acetyl-L-glutamyl 5-phosphate + H+ + NADPH | cytosol | 1.2.1.38 | k141_29_79 | -
Acetylornithine transaminase | N2-Acetyl-L-ornithine + 2-Oxoglutarate ⇌ N-Acetyl-L-glutamate 5-semialdehyde + L-Glutamate | cytosol | 2.6.1.11 | k141_103_22 or k141_296_7 or k141_338_132 or k141_518_4 or k141_685_53 | -
N-acetylornithine deacetylase | N-Acetyl-L-glutamate 5-semialdehyde + H2O → Acetate + L-Glutamate 5-semialdehyde | cytosol | - | k141_29_78 | -
L-glutamate 5-semialdehyde dehydratase (spontaneous) | L-Glutamate 5-semialdehyde → 1-Pyrroline-5-carboxylate + H2O + H+ | cytosol | - | none (spontaneous) | -
1-pyrroline-5-carboxylate dehydrogenase | 1-Pyrroline-5-carboxylate + 2 H2O + NAD+ → L-Glutamate + H+ + NADH | cytosol | 1.2.1.88, 1.5.1.12 | k141_16_77 | -
Glutamate 5-kinase | ATP + L-Glutamate → ADP + L-Glutamate 5-phosphate | cytosol | 2.7.2.11 | k141_663_7 or k141_663_8 | -
Glutamate-5-semialdehyde dehydrogenase | L-Glutamate 5-phosphate + H+ + NADPH → L-Glutamate 5-semialdehyde + NADP+ + Phosphate | cytosol | 1.2.1.41 | k141_663_7 | -
Ornithine transaminase | 2-Oxoglutarate + Ornithine ⇌ L-Glutamate 5-semialdehyde + L-Glutamate | cytosol | 2.6.1.13 | k141_103_22 or k141_296_7 or k141_685_53 | -
2-keto-4-methylthiobutyrate transamination | 2-keto-4-methylthiobutyrate + L-Glutamate → 2-Oxoglutarate + L-Methionine | cytosol | 2.6.1.5, 2.6.1.57 | k141_248_46 | -
L erythro 4 Hydroxyglutamate2 oxoglutarate aminotransferase | 2-Oxoglutarate + L erythro 4 Hydroxyglutamate → 4 Hydroxy 2 oxoglutarate + L-Glutamate | cytosol | 2.6.1.23 | k141_248_46 or k141_466_110 or k141_631_8 or k141_642_20 or k141_655_128 or k141_693_44 | -
Succinylornithine transaminase | 2-Oxoglutarate + N2-Succinyl-L-ornithine → L-Glutamate + N2-Succinyl-L-glutamate 5-semialdehyde | cytosol | 2.6.1.81 | k141_103_22 or k141_685_53 | -
Succinylglutamic semialdehyde dehydrogenase | H2O + NAD+ + N2-Succinyl-L-glutamate 5-semialdehyde → 2 H+ + NADH + N2-Succinyl-L-glutamate | cytosol | 1.2.1.71 | k141_685_51 | -
Succinylglutamate desuccinylase | H2O + N2-Succinyl-L-glutamate → L-Glutamate + Succinate | cytosol | 3.5.1.96 | k141_685_49 | -
Glutamate 5 semialdehyde dehydrogenase | L-Glutamate 5-phosphate + H+ + NADH → L-Glutamate 5-semialdehyde + NAD+ + Phosphate | cytosol | 1.2.1.41 | k141_663_7 | -
Pyrroline-5-carboxylate reductase | 1-Pyrroline-5-carboxylate + 2 H+ + NADPH → NADP+ + L-Proline | cytosol | 1.5.1.2 | k141_578_14 | -
Proline dehydrogenase | FAD + L-Proline → 1-Pyrroline-5-carboxylate + FADH2 + H+ | cytosol | 1.5.-.-, 1.5.99.8 | k141_16_77 | -
Pyrroline-5-carboxylate reductase(nadh) | 1-Pyrroline-5-carboxylate + 2 H+ + NADH → NAD+ + L-Proline | cytosol | 1.5.1.2, 1.5.99.8 | k141_578_14 | -
Proline dehydrogenase (q8) | L-Proline + Ubiquinone-8 → 1-Pyrroline-5-carboxylate + H+ + Ubiquinol-8 | cytosol | - | k141_16_77 | -
PROR | L-Proline ⇌ D-Proline + H+ | cytosol | - | - | -
Succinate-semialdehyde dehydrogenase (NAD) | H2O + NAD+ + Succinic semialdehyde → 2 H+ + NADH + Succinate | cytosol | 1.2.1.16, 1.2.1.24 | k141_196_17 or k141_338_67 or k141_416_21 or k141_518_3 | -
Succinate-semialdehyde dehydrogenase (NADP) | H2O + NADP+ + Succinic semialdehyde → 2 H+ + NADPH + Succinate | cytosol | 1.2.1.16, 1.2.1.79 | k141_216_4 or k141_338_67 or k141_416_21 or k141_518_3 | -
Spermidine synthase | S-Adenosylmethioninamine + Putrescine → 5-Methylthioadenosine + H+ + Spermidine | cytosol | 2.5.1.16 | k141_624_101 | -
Methylthioadenosine nucleosidase | 5-Methylthioadenosine + H2O → 5-Methylthio-D-ribose + Adenine | cytosol | 3.2.2.16, 3.2.2.9 | k141_624_139 | -
5-methylthioribose kinase | 5-Methylthio-D-ribose + ATP → 5-Methylthio-5-deoxy-D-ribose 1-phosphate + ADP + H+ | cytosol | 2.7.1.100 | - | -
5-methylthioribose-1-phosphate isomerase | 5-Methylthio-5-deoxy-D-ribose 1-phosphate ⇌ 5-Methylthio-5-deoxy-D-ribulose 1-phosphate | cytosol | 5.3.1.23 | - | -
5-Methylthio-5-deoxy-D-ribulose 1-phosphate dehydratase | 5-Methylthio-5-deoxy-D-ribulose 1-phosphate → 2,3-diketo-5-methylthio-1-phosphopentane + H2O | cytosol | 4.2.1.109 | - | -
Glutathionylspermidine synthetase | ATP + Reduced glutathione + Spermidine → ADP + Glutathionylspermidine + H+ + Phosphate | cytosol | 6.3.1.8, 6.3.1.9 | k141_237_2 | -
Glutathionylspermidine amidase | Glutathionylspermidine + H2O → Reduced glutathione + Spermidine | cytosol | 3.5.1.-, 3.5.1.78 | k141_237_2 | -
Arginine racemase | L-Arginine ⇌ D-Arginine | cytosol | - | k141_248_45 | -
Arginine succinyltransferase | L-Arginine + Succinyl-CoA → CoA + H+ + N2-Succinyl-L-arginine | cytosol | 2.3.1.109 | k141_685_52 | -
Succinylarginine dihydrolase | 2 H2O + 2 H+ + N2-Succinyl-L-arginine → CO2 + 2 Ammonium + N2-Succinyl-L-ornithine | cytosol | 3.5.3.23 | k141_685_50 | -
Ornithine carbamoyltransferase  catabolic | L-Citrulline + H+ + Phosphate → Carbamoyl phosphate + Ornithine | cytosol | - | k141_558_119 | -
Ornithine Decarboxylase | H+ + Ornithine → CO2 + Putrescine | cytosol | 4.1.1.17 | k141_630_3 or k141_680_34 | -
Adenosylmethionine decarboxylase | S-Adenosyl-L-methionine + H+ → S-Adenosylmethioninamine + CO2 | cytosol | 4.1.1.50 | k141_624_100 | -
Aminopeptidase (pro-gly) | H2O + L-Prolinylglycine → Glycine + L-Proline | cytosol | - | k141_232_65 or k141_558_125 or k141_655_132 or k141_663_13 | -
Arginine decarboxylase | L-Arginine + H+ → Agmatine + CO2 | periplasm | 4.1.1.19 | k141_630_28 | -
Carbamoyl-phosphate synthase (glutamine-hydrolysing) | 2 ATP + L-Glutamine + H2O + Bicarbonate → 2 ADP + Carbamoyl phosphate + L-Glutamate + 2 H+ + Phosphate | cytosol | 6.3.5.5 | k141_558_113 or k141_624_17 or k141_624_18 or (k141_624_17 and k141_624_18) | -
Oxoarginine decarboxylase | 2-Oxoarginine + H+ → CO2 + 4-Guanidinobutanal | cytosol | 4.1.1.75 | - | -
4 Guanidinobutanoate | 4-Guanidinobutanal + H2O + NAD+ → 4 Guanidinobutanoate + 2 H+ + NADH | cytosol | 1.2.1.54 | k141_338_130 | -
4-Guanidinobutanoate amidinohydrolase | 4 Guanidinobutanoate + H2O → 4-Aminobutanoate + Urea | cytosol | 3.5.3.7 | k141_630_29 | -
L hydroxyproline reductase  NAD | L 1 Pyrroline 3 hydroxy 5 carboxylate + 2 H+ + NADH → Trans 4 Hydroxy L proline + NAD+ | cytosol | 1.5.1.12, 1.5.1.2 | k141_578_14 | -
L hydroxyproline reductase  NADP | L 1 Pyrroline 3 hydroxy 5 carboxylate + 2 H+ + NADPH ⇌ Trans 4 Hydroxy L proline + NADP+ | cytosol | 1.5.1.12, 1.5.1.2 | k141_578_14 | -
Trans-4-Hydroxy-L-proline:NAD+ 5-oxidoreductase Arginine and proline metabolism EC:1.5.1.2 | Trans 4 Hydroxy L proline + NAD+ ⇌ L 1 Pyrroline 3 hydroxy 5 carboxylate + 2 H+ + NADH | cytosol | 1.5.1.12, 1.5.1.2 | k141_16_77 | -
L-1-pyrroline-3-hydroxy-5-carboxylate dehydrogenase | L 1 Pyrroline 3 hydroxy 5 carboxylate + 2 H2O + NAD+ → L erythro 4 Hydroxyglutamate + H+ + NADH | cytosol | 1.2.1.88, 1.5.1.12 | k141_16_77 | -
PY5CCR | L 1 Pyrroline 3 hydroxy 5 carboxylate + NADH + 2 H+ → Trans 4 Hydroxy L proline + NAD+ | cytosol | - | k141_578_14 | -
PY5CCR2 | L 1 Pyrroline 3 hydroxy 5 carboxylate + NADPH + 2 H+ → Trans 4 Hydroxy L proline + NADP+ | cytosol | - | k141_578_14 | -
PY5CDHE | L 1 Pyrroline 3 hydroxy 5 carboxylate + 2 H2O + NADP+ → L erythro 4 Hydroxyglutamate + H+ + NADPH | cytosol | - | k141_16_77 | -

Subsystem: Arginine and proline metabolism